Pathway: Nitrogen cycle - Rhodococcus sp. P1Y
KEGG pathway rhop01310
Organism: Rhodococcus sp. P1Y (Prokaryotes > Bacteria > Actinomycetota > Rhodococcus)
The steps and any description are KEGG's general ones. This genome's genes are matched to them by orthology.
Class: Pathway map

This map is essentially the same as map00910 Nitrogen metabolism, but an emphasis here is how chemical compounds are transformed as a biogeochemical cycle and how different microorganisms are involved in specific transformation processes represented by KEGG module M numbers. They include: nitrogen fixation of converting atmospheric nitrogen to ammonia by diazotrophs, such as Rhizobium and Klebsiella, nitrification or oxidation of ammonia to nitrite and nitrate by denitrifying bacteria, such as Nitrosospira, denitrification or reduction of nitrate ultimately to molecular nitrogen by denitrifying bacteria, such as Pseudomonas, dissimilatory nitrate reduction from nitrate to ammonia by many bacteria including Enterobacteria, and annamox or anaerobic ammonium oxidation for conversion of nitrite and ammonium ion directly to molecular nitrogen by certain Planctomycetota. In the nitrogen cycle, eukaryotes are involved only in the energy-consuming assimilatory nitrate reduction. More details of organism groups responsible for each transformation step can be viewed from Taxonomy mapping.

Reactions:
- Nitrite => Ammonia. Ammonia + 3 NAD+ + 2 H2O <=> Nitrite + 3 NADH + 3 H+ (R00787, EC 1.7.1.15, 1.7.1.4). Catalysed by nitrite reductase (NADH) large subunit: D8W71_14150; nitrite reductase (NADH) small subunit: nirD (D8W71_14155); nitrite reductase [NAD(P)H] small subunit: D8W71_16975; nitrite reductase [NAD(P)H] large subunit: D8W71_16980.
